Aromatic Compound degradation in an organism or community that the file does not name
Subsystem of SRR9275538.asm1 (Gibbons-Lab/2021_microbiome_course_data), a genome-scale metabolic model of an organism or community that the file does not name. It holds 5 reactions and 2 genes.
The model file names no subsystems; reactions are grouped by the subsystem or pathway that their identifiers have in BiGG, VMH, KEGG or MetaCyc, so a group may be only a fragment of its pathway.

1. Benzyl alcohol dehydrogenase, EC 1.1.1.1, 1.1.1.21, 1.1.1.90
   Benzyl alcohol + NAD+ ⇌ Benzaldehyde + H+ + NADH  (cytosol)
   Genes: k141_72_13

2. Benzaldehyde dehydrogenase, EC 1.2.1.28, 1.2.1.29
   Benzaldehyde + H2O + NAD+ ⇌ Benzoate + 2 H+ + NADH  (cytosol)

3. Succinyl:benzoate CoA transferase
   Benzoate + 4 H+ + Succinyl-CoA ⇌ Benzoyl-CoA + Succinate  (cytosol)

4. Benzoylsuccinyl-CoA thiolase
   CoA + 4 H+ + O-Succinylbenzoyl-CoA ⇌ Benzoyl-CoA + Succinyl-CoA  (cytosol)

5. 2-[hydroxy(phenyl)methyl]-succinyl-CoA dehydrogenase
   (Hydroxymethylphenyl)succinyl-CoA + NAD+ ⇌ H+ + NADH + O-Succinylbenzoyl-CoA  (cytosol)
   Genes: k141_66_55

Genes: k141_72_13, k141_66_55